AGORA2 Pseudomonas fragi B25: Alanine and aspartate metabolism
Organism: Pseudomonas fragi B25
9 reactions and 23 genes.
Reactions are grouped by the subsystem they have in other AGORA2 strains.

- L-alanine ⇌ D-alanine in the cytoplasm. Alanine Racemase (EC 5.1.1.1), encoded by O5A_RS24405 or O5A_RS0108420.
- 2 D-alanine + ATP → ADP + D-Alanyl-D-alanine + H+ + phosphate in the cytoplasm. D-alanine--D-alanine ligase (EC 6.3.2.4), no gene assigned.
- D-alanine + FAD + H2O → FADH2 + Ammonium + Pyruvate in the cytoplasm. D-Amino acid dehydrogenase (EC 1.4.99.1), encoded by O5A_RS0117560 or O5A_RS0107300 or O5A_RS0118455.
- 2-methyl-3-oxopropanoate + L-alanine ⇌ (S)-3-aminoisobutyric acid + Pyruvate in the cytoplasm. ala-L[c]:3-oxopropanoate aminotransferase (EC 2.6.1.18), encoded by O5A_RS0102335 or O5A_RS0123185 or O5A_RS0119130.
- L-aspartate + ATP + L-citrulline → AMP + N(omega)-(L-Arginino)succinate + H+ + Diphosphate in the cytoplasm. Argininosuccinate Synthase (EC 6.3.4.5), encoded by O5A_RS0102955.
- L-aspartate + ATP + L-glutamine + H2O → AMP + L-asparagine + L-glutamate + H+ + Diphosphate in the cytoplasm. Asparagine Synthase (Glutamine-Hydrolysing) (EC 6.3.5.4), encoded by O5A_RS0105725.
- L-asparagine + H2O → L-aspartate + Ammonium in the cytoplasm. L-Asparagine Amidohydrolase / Cyanoamino Acid Metabolism / Nitrogen Metabolism Ec:3.5.1.1 Ec:3.5.1.38, encoded by O5A_RS0101985 or O5A_RS0111895.
- L-aspartate → Fumarate + Ammonium in the cytoplasm. L-aspartase (EC 4.3.1.1), encoded by O5A_RS0119785.
- 2-Oxoglutarate + L-aspartate ⇌ L-glutamate + Oxaloacetate in the cytoplasm. Aspartate Transaminase (EC 2.6.1.1), encoded by O5A_RS0108705 or O5A_RS0119760 or O5A_RS0112800 or O5A_RS0112030 or O5A_RS0102285 or O5A_RS0107575 or O5A_RS0122620 or O5A_RS0110535 or O5A_RS0109490 or O5A_RS0112275.

Genes: O5A_RS24405, O5A_RS0108420, O5A_RS0102955, O5A_RS0105725, O5A_RS0119785, O5A_RS0108705, O5A_RS0119760, O5A_RS0112800, O5A_RS0112030, O5A_RS0102285, O5A_RS0107575, O5A_RS0122620, O5A_RS0110535, O5A_RS0109490, O5A_RS0112275, O5A_RS0117560, O5A_RS0107300, O5A_RS0118455, O5A_RS0102335, O5A_RS0123185, O5A_RS0119130, O5A_RS0101985, O5A_RS0111895